Cardiolipin Biosynthesis CL(a-13:0/16:0/18:0/i-18:0) (SMP0684770)

Organism: Rattus norvegicus
Category: Metabolite Pathway / Metabolic
Propagated by homology from SMP0234678

Description:
Cardiolipin (CL) is an important component of the inner mitochondrial membrane where it constitutes about 20% of the total lipid composition. It is essential for the optimal function of numerous enzymes that are involved in mitochondrial energy metabolism (Wikipedia). Cardiolipin biosynthesis occurs mainly in the mitochondria, but there also exists an alternative synthesis route for CDP-diacylglycerol that takes place in the endoplasmic reticulum. This second route may supplement this pathway. All membrane-localized enzymes are coloured dark green in the image. First, dihydroxyacetone phosphate (or glycerone phosphate) from glycolysis is used by the cytosolic enzyme glycerol-3-phosphate dehydrogenase [NAD(+)] to synthesize sn-glycerol 3-phosphate. Second, the mitochondrial outer membrane enzyme glycerol-3-phosphate acyltransferase esterifies an acyl-group to the sn-1 position of sn-glycerol 3-phosphate to form 1-acyl-sn-glycerol 3-phosphate (lysophosphatidic acid or LPA). Third, the enzyme 1-acyl-sn-glycerol-3-phosphate acyltransferase converts LPA into phosphatidic acid (PA or 1,2-diacyl-sn-glycerol 3-phosphate) by esterifying an acyl-group to the sn-2 position of the glycerol backbone. PA is then transferred to the inner mitochondrial membrane to continue cardiolipin synthesis. Fourth, magnesium-dependent phosphatidate cytidylyltransferase catalyzes the conversion of PA into CDP-diacylglycerol. Fifth, CDP-diacylglycerol--glycerol-3-phosphate 3-phosphatidyltransferase synthesizes phosphatidylglycerophosphate (PGP). Sixth, phosphatidylglycerophosphatase and protein-tyrosine phosphatase dephosphorylates PGP to form phosphatidylglycerol (PG). Last, cardiolipin synthase catalyzes the synthesis of cardiolipin by transferring a phosphatidyl group from a second CDP-diacylglycerol to PG. It requires a divalent metal cation cofactor.

References:
PMID 15057822, PMID 22673903, PMID 15489334, PMID 15632090